One subsystem of AGORA2 Enterococcus faecalis ATCC 27959, a genome-scale metabolic model of Enterococcus faecalis ATCC 27959, version 2.01: 3 reactions and 3 genes.

1. 2-Isopentenyl-diphosphate:ATP delta2-isopentenyltransferase
   ATP + Dimethylallyl diphosphate + H+ ⇌ Isopentenyladenosine-5-triphosphate + Diphosphate  (cytosol)
   Genes: UOA_RS16125 or WP_002387594.1

2. O-Acetyl-L-serine acetate-lyase (adding N6-substituted adenine)
   O-Acetyl-L-serine + trans-Zeatin ⇌ Acetate + H+ + Lupinate  (cytosol)
   Genes: WP_002363948.1

3. 2-Isopentenyl-diphosphate:ADP delta2-isopentenyltransferase
   ADP + Dimethylallyl diphosphate + H+ ⇌ Isopnetenyladenosine-5-diphosphate + Diphosphate  (cytosol)
   Genes: UOA_RS16125 or WP_002387594.1

Subsystem: Zeatin biosynthesis